Drug metabolism - other enzymes in an organism that the file does not name
Subsystem of ecKmarx_batch (ecModels, model), a genome-scale metabolic model of an organism that the file does not name. It holds 7 reactions and 3 genes.

reaction | equation | compartment | EC | gene rule | PMID
5,6-dihydro-5-fluorouracil amidohydrolase | 5,6-dihydro-5-fluorouracil + H2O => alpha-fluoro-beta-ureidopropionic acid | cytoplasm | 3.5.2.2 | PYD2 [KLMA_60002] | -
ATP:5-fluorouridine 5'-phosphotransferase (arm) | 5-fluorouridine + ATP => pmet_r_1096 | cytoplasm | - | DAS2 [KLMA_50229] or URK1 [KLMA_60464] | -
ATP:5-fluorouridine 5'-phosphotransferase (No1) | 8.6806e-05 prot_W0TCY7 + pmet_r_1096 => 5-fluorouridine monophosphate + ADP + H+ | cytoplasm | - | DAS2 [KLMA_50229] | -
ATP:5-fluorouridine 5'-phosphotransferase (reversible) (arm) | 5-fluorouridine monophosphate + ADP + H+ => pmet_r_1096_REV | cytoplasm | - | DAS2 [KLMA_50229] or URK1 [KLMA_60464] | -
ATP:5-fluorouridine 5'-phosphotransferase (reversible) (No1) | 8.6806e-05 prot_W0TCY7 + pmet_r_1096_REV => 5-fluorouridine + ATP | cytoplasm | - | DAS2 [KLMA_50229] | -
ATP:5-fluorouridine 5'-phosphotransferase (reversible) (No2) | 8.6806e-05 prot_W0TEH1 + pmet_r_1096_REV => 5-fluorouridine + ATP | cytoplasm | - | URK1 [KLMA_60464] | -
ATP:5-fluorouridine 5'-phosphotransferase (No2) | 8.6806e-05 prot_W0TEH1 + pmet_r_1096 => 5-fluorouridine monophosphate + ADP + H+ | cytoplasm | - | URK1 [KLMA_60464] | -

Genes: PYD2, DAS2, URK1